Acyl-CoA hydrolysis in Homo sapiens
Subsystem of blankName (saracardoso/Metabolic_Models), a genome-scale metabolic model of Homo sapiens. It holds 62 reactions and 8 genes.

1. MAR00154, EC 3.1.2.2
   H2O + propanoyl-CoA -> CoA + H+ + propanoate  (cytosol)
   Genes: ACOT7 or ACOT2 or ACOT9 or BAAT or ACOT4 or ACOT1 or ACOT6
   Evidence: PMID 11013297, 11013297

2. MAR00189, EC 3.1.2.2
   H2O + lauroyl-CoA -> CoA + H+ + lauric acid  (cytosol)
   Genes: ACOT7 or ACOT2 or BAAT or ACOT4 or ACOT1 or ACOT6 Closed in the default model.

3. MAR00193, EC 3.1.2.2
   H2O + tridecanoyl-CoA -> CoA + H+ + tridecylic acid  (cytosol)
   Genes: ACOT7 or ACOT2 or BAAT or ACOT4 or ACOT1 or ACOT6 Closed in the default model.

4. MAR00197, EC 3.1.2.2
   H2O + myristoyl-CoA -> CoA + H+ + myristic acid  (cytosol)
   Genes: ACOT7 or ACOT2 or BAAT or ACOT4 or ACOT1 or ACOT6 Closed in the default model.

5. MAR00201, EC 3.1.2.2
   (9E)-tetradecenoyl-CoA + H2O -> (9E)-tetradecenoic acid + CoA + H+  (cytosol)
   Genes: ACOT7 or ACOT2 or BAAT or ACOT4 or ACOT1 or ACOT6 Closed in the default model.

6. MAR00206, EC 3.1.2.2
   (7Z)-tetradecenoyl-CoA + H2O -> (7Z)-tetradecenoic acid + CoA + H+  (cytosol)
   Genes: ACOT7 or ACOT2 or BAAT or ACOT4 or ACOT1 or ACOT6 Closed in the default model.

7. MAR00210, EC 3.1.2.2
   5-tetradecenoyl-CoA + H2O -> CoA + H+ + physeteric acid  (cytosol)
   Genes: ACOT7 or ACOT2 or BAAT or ACOT4 or ACOT1 or ACOT6 Closed in the default model.

8. MAR00214, EC 3.1.2.2
   H2O + pentadecanoyl-CoA -> CoA + H+ + pentadecylic acid  (cytosol)
   Genes: ACOT7 or ACOT2 or BAAT or ACOT4 or ACOT1 or ACOT6 Closed in the default model.

9. MAR00223, EC 3.1.2.2
   H2O + palmitoyl-CoA -> CoA + H+ + palmitate  (cytosol)
   Genes: ACOT7 or ACOT2 or BAAT or ACOT4 or ACOT1 or ACOT6 Closed in the default model.

10. MAR00230, EC 3.1.2.2
   H2O + palmitoleoyl-CoA -> CoA + H+ + palmitolate  (cytosol)
   Genes: ACOT7 or ACOT2 or BAAT or ACOT4 or ACOT1 or ACOT6 Closed in the default model.

11. MAR00234, EC 3.1.2.2
   7-hexadecenoyl-CoA + H2O -> 7-palmitoleic acid + CoA + H+  (cytosol)
   Genes: ACOT7 or ACOT2 or BAAT or ACOT4 or ACOT1 or ACOT6 Closed in the default model.

12. MAR00238, EC 3.1.2.2
   H2O + heptadecanoyl-CoA -> CoA + H+ + margaric acid  (cytosol)
   Genes: ACOT7 or ACOT2 or BAAT or ACOT4 or ACOT1 or ACOT6 Closed in the default model.

13. MAR00242, EC 3.1.2.2
   (10Z)-heptadecenoyl-CoA + H2O -> (10Z)-heptadecenoic acid + CoA + H+  (cytosol)
   Genes: ACOT7 or ACOT2 or BAAT or ACOT4 or ACOT1 or ACOT6 Closed in the default model.

14. MAR00246, EC 3.1.2.2
   9-heptadecenoyl-CoA + H2O -> 9-heptadecylenic acid + CoA + H+  (cytosol)
   Genes: ACOT7 or ACOT2 or BAAT or ACOT4 or ACOT1 or ACOT6 Closed in the default model.

15. MAR00250, EC 3.1.2.2
   H2O + stearoyl-CoA -> CoA + H+ + stearate  (cytosol)
   Genes: ACOT7 or ACOT2 or BAAT or ACOT4 or ACOT1 or ACOT6
   Evidence: PMID 10092594, 9153233, 16103133, 16940157, 16103133, 16940157, 10578051, 16103133, 16940157, 16103133, 16940157, 16103133, 16940157, 16940157 Closed in the default model.

16. MAR00256, EC 3.1.2.2
   (13Z)-octadecenoyl-CoA + H2O -> (13Z)-octadecenoic acid + CoA + H+  (cytosol)
   Genes: ACOT7 or ACOT2 or BAAT or ACOT4 or ACOT1 or ACOT6 Closed in the default model.

17. MAR00260, EC 3.1.2.2
   cis-vaccenoyl-CoA + H2O -> cis-vaccenic acid + CoA + H+  (cytosol)
   Genes: ACOT7 or ACOT2 or BAAT or ACOT4 or ACOT1 or ACOT6 Closed in the default model.

18. MAR00264, EC 3.1.2.2
   H2O + oleoyl-CoA -> CoA + H+ + oleate  (cytosol)
   Genes: ACOT7 or ACOT2 or BAAT or ACOT4 or ACOT1 or ACOT6 Closed in the default model.

19. MAR00268, EC 3.1.2.2
   (9E)-octadecenoyl-CoA + H2O -> CoA + elaidate + H+  (cytosol)
   Genes: ACOT7 or ACOT2 or BAAT or ACOT4 or ACOT1 or ACOT6 Closed in the default model.

20. MAR00272, EC 3.1.2.2
   (7Z)-octadecenoyl-CoA + H2O -> (7Z)-octadecenoic acid + CoA + H+  (cytosol)
   Genes: ACOT7 or ACOT2 or BAAT or ACOT4 or ACOT1 or ACOT6 Closed in the default model.

21. MAR00276, EC 3.1.2.2
   (6Z,9Z)-octadecadienoyl-CoA + H2O -> (6Z,9Z)-octadecadienoic acid + CoA + H+  (cytosol)
   Genes: ACOT7 or ACOT2 or BAAT or ACOT4 or ACOT1 or ACOT6 Closed in the default model.

22. MAR00280, EC 3.1.2.2
   H2O + nonadecanoyl-CoA -> CoA + H+ + nonadecylic acid  (cytosol)
   Genes: ACOT7 or ACOT2 or BAAT or ACOT4 or ACOT1 or ACOT6 Closed in the default model.

23. MAR00284, EC 3.1.2.2
   eicosanoyl-CoA + H2O -> CoA + eicosanoate + H+  (cytosol)
   Genes: ACOT7 or ACOT2 or BAAT or ACOT4 or ACOT1 or ACOT6
   Evidence: PMID 10092594, 9153233, 16103133, 16940157, 16103133, 16940157, 10578051, 16103133, 16940157, 16103133, 16940157, 16103133, 16940157, 16940157 Closed in the default model.

24. MAR00290, EC 3.1.2.2
   (13Z)-eicosenoyl-CoA + H2O -> (13Z)-eicosenoic acid + CoA + H+  (cytosol)
   Genes: ACOT7 or ACOT2 or BAAT or ACOT4 or ACOT1 or ACOT6 Closed in the default model.

25. MAR00294, EC 3.1.2.2
   (11Z)-eicosenoyl-CoA + H2O -> cis-gondoic acid + CoA + H+  (cytosol)
   Genes: ACOT7 or ACOT2 or BAAT or ACOT4 or ACOT1 or ACOT6 Closed in the default model.

26. MAR00298, EC 3.1.2.2
   9-eicosenoyl-CoA + H2O -> 9-eicosenoic acid + CoA + H+  (cytosol)
   Genes: ACOT7 or ACOT2 or BAAT or ACOT4 or ACOT1 or ACOT6 Closed in the default model.

27. MAR00302, EC 3.1.2.2
   (8Z,11Z)-eicosadienoyl-CoA + H2O -> 8,11-eicosadienoic acid + CoA + H+  (cytosol)
   Genes: ACOT7 or ACOT2 or BAAT or ACOT4 or ACOT1 or ACOT6 Closed in the default model.

28. MAR00306, EC 3.1.2.2
   (5Z,8Z,11Z)-eicosatrienoyl-CoA + H2O -> CoA + H+ + mead acid  (cytosol)
   Genes: ACOT7 or ACOT2 or BAAT or ACOT4 or ACOT1 or ACOT6 Closed in the default model.

29. MAR00310, EC 3.1.2.2
   H2O + heneicosanoyl-CoA -> CoA + H+ + henicosanoic acid  (cytosol)
   Genes: ACOT7 or ACOT2 or BAAT or ACOT4 or ACOT1 or ACOT6 Closed in the default model.

30. MAR00314, EC 3.1.2.2
   docosanoyl-CoA + H2O -> behenic acid + CoA + H+  (cytosol)
   Genes: ACOT7 or ACOT2 or BAAT or ACOT4 or ACOT1 or ACOT6
   Evidence: PMID 10092594, 9153233, 16103133, 16940157, 16103133, 16940157, 10578051, 16103133, 16940157, 16103133, 16940157, 16103133, 16940157, 16940157 Closed in the default model.

31. MAR00320, EC 3.1.2.2
   (13Z)-docosenoyl-CoA + H2O -> cis-erucic acid + CoA + H+  (cytosol)
   Genes: ACOT7 or ACOT2 or BAAT or ACOT4 or ACOT1 or ACOT6 Closed in the default model.

32. MAR00324, EC 3.1.2.2
   (11Z)-docosenoyl-CoA + H2O -> cis-cetoleic acid + CoA + H+  (cytosol)
   Genes: ACOT7 or ACOT2 or BAAT or ACOT4 or ACOT1 or ACOT6 Closed in the default model.

33. MAR00328, EC 3.1.2.2
   H2O + tricosanoyl-CoA -> CoA + H+ + tricosanoic acid  (cytosol)
   Genes: ACOT7 or ACOT2 or BAAT or ACOT4 or ACOT1 or ACOT6 Closed in the default model.

34. MAR00332, EC 3.1.2.2
   H2O + tetracosanoyl-CoA -> CoA + H+ + lignocerate  (cytosol)
   Genes: ACOT7 or ACOT2 or BAAT or ACOT4 or ACOT1 or ACOT6
   Evidence: PMID 10092594, 9153233, 16103133, 16940157, 16103133, 16940157, 10578051, 16103133, 16940157, 16103133, 16940157, 16103133, 16940157, 16940157 Closed in the default model.

35. MAR00338, EC 3.1.2.2
   (15Z)-tetracosenoyl-CoA + H2O -> CoA + H+ + nervonic acid  (cytosol)
   Genes: ACOT7 or ACOT2 or BAAT or ACOT4 or ACOT1 or ACOT6 Closed in the default model.

36. MAR00342, EC 3.1.2.2
   H2O + hexacosanoyl-CoA -> cerotic acid + CoA + H+  (cytosol)
   Genes: ACOT7 or ACOT2 or BAAT or ACOT4 or ACOT1 or ACOT6 Closed in the default model.

37. MAR00346, EC 3.1.2.2
   H2O + hexacosenoyl-CoA -> CoA + H+ + ximenic acid  (cytosol)
   Genes: ACOT7 or ACOT2 or BAAT or ACOT4 or ACOT1 or ACOT6 Closed in the default model.

38. MAR00350, EC 3.1.2.2
   H2O + linolenoyl-CoA -> CoA + H+ + linolenate  (cytosol)
   Genes: ACOT7 or ACOT2 or BAAT or ACOT4 or ACOT1 or ACOT6 Closed in the default model.

39. MAR00354, EC 3.1.2.2
   (6Z,9Z,12Z,15Z)-octadecatetraenoyl-CoA + H2O -> CoA + H+ + stearidonic acid  (cytosol)
   Genes: ACOT7 or ACOT2 or BAAT or ACOT4 or ACOT1 or ACOT6 Closed in the default model.

40. MAR00358, EC 3.1.2.2
   (8Z,11Z,14Z,17Z)-eicosatetraenoyl-CoA + H2O -> CoA + H+ + omega-3-arachidonic acid  (cytosol)
   Genes: ACOT7 or ACOT2 or BAAT or ACOT4 or ACOT1 or ACOT6 Closed in the default model.

41. MAR00362, EC 3.1.2.2
   (5Z,8Z,11Z,14Z,17Z)-eicosapentaenoyl-CoA + H2O -> CoA + EPA + H+  (cytosol)
   Genes: ACOT7 or ACOT2 or BAAT or ACOT4 or ACOT1 or ACOT6 Closed in the default model.

42. MAR00366, EC 3.1.2.2
   (7Z,10Z,13Z,16Z,19Z)-docosapentaenoyl-CoA + H2O -> CoA + DPA + H+  (cytosol)
   Genes: ACOT7 or ACOT2 or BAAT or ACOT4 or ACOT1 or ACOT6 Closed in the default model.

43. MAR00370, EC 3.1.2.2
   (9Z,12Z,15Z,18Z,21Z)-tetracosapentaenoyl-CoA + H2O -> (9Z,12Z,15Z,18Z,21Z)-TPA + CoA + H+  (cytosol)
   Genes: ACOT7 or ACOT2 or BAAT or ACOT4 or ACOT1 or ACOT6 Closed in the default model.

44. MAR00374, EC 3.1.2.2
   (6Z,9Z,12Z,15Z,18Z,21Z)-tetracosahexaenoyl-CoA + H2O -> (6Z,9Z,12Z,15Z,18Z,21Z)-THA + CoA + H+  (cytosol)
   Genes: ACOT7 or ACOT2 or BAAT or ACOT4 or ACOT1 or ACOT6 Closed in the default model.

45. MAR00378, EC 3.1.2.2
   (4Z,7Z,10Z,13Z,16Z,19Z)-docosahexaenoyl-CoA + H2O -> CoA + DHA + H+  (cytosol)
   Genes: ACOT7 or ACOT2 or BAAT or ACOT4 or ACOT1 or ACOT6 Closed in the default model.

46. MAR00382, EC 3.1.2.2
   (11Z,14Z,17Z)-eicosatrienoyl-CoA + H2O -> (11Z,14Z,17Z)-eicosatrienoic acid + CoA + H+  (cytosol)
   Genes: ACOT7 or ACOT2 or BAAT or ACOT4 or ACOT1 or ACOT6 Closed in the default model.

47. MAR00386, EC 3.1.2.2
   13,16,19-docosatrienoyl-CoA + H2O -> 13,16,19-docosatrienoic acid + CoA + H+  (cytosol)
   Genes: ACOT7 or ACOT2 or BAAT or ACOT4 or ACOT1 or ACOT6 Closed in the default model.

48. MAR00390, EC 3.1.2.2
   10,13,16,19-docosatetraenoyl-CoA + H2O -> 10,13,16,19-docosatetraenoic acid + CoA + H+  (cytosol)
   Genes: ACOT7 or ACOT2 or BAAT or ACOT4 or ACOT1 or ACOT6 Closed in the default model.

49. MAR00394, EC 3.1.2.2
   12,15,18,21-tetracosatetraenoyl-CoA + H2O -> 12,15,18,21-tetracosatetraenoic acid + CoA + H+  (cytosol)
   Genes: ACOT7 or ACOT2 or BAAT or ACOT4 or ACOT1 or ACOT6 Closed in the default model.

50. MAR00398, EC 3.1.2.2
   H2O + linoleoyl-CoA -> CoA + H+ + linoleate  (cytosol)
   Genes: ACOT7 or ACOT2 or BAAT or ACOT4 or ACOT1 or ACOT6 Closed in the default model.

51. MAR00402, EC 3.1.2.2
   gamma-linolenoyl-CoA + H2O -> CoA + gamma-linolenate + H+  (cytosol)
   Genes: ACOT7 or ACOT2 or BAAT or ACOT4 or ACOT1 or ACOT6 Closed in the default model.

52. MAR00406, EC 3.1.2.2
   dihomo-gamma-linolenoyl-CoA + H2O -> CoA + dihomo-gamma-linolenate + H+  (cytosol)
   Genes: ACOT7 or ACOT2 or BAAT or ACOT4 or ACOT1 or ACOT6 Closed in the default model.

53. MAR00410, EC 3.1.2.2
   arachidonyl-CoA + H2O -> arachidonate + CoA + H+  (cytosol)
   Genes: ACOT7 or ACOT2 or BAAT or ACOT4 or ACOT1 or ACOT6 Closed in the default model.

54. MAR00414, EC 3.1.2.2
   (7Z,10Z,13Z,16Z)-docosatetraenoyl-CoA + H2O -> adrenic acid + CoA + H+  (cytosol)
   Genes: ACOT7 or ACOT2 or BAAT or ACOT4 or ACOT1 or ACOT6 Closed in the default model.

55. MAR00418, EC 3.1.2.2
   (9Z,12Z,15Z,18Z)-tetracosatetraenoyl-CoA + H2O -> (9Z,12Z,15Z,18Z)-TTA + CoA + H+  (cytosol)
   Genes: ACOT7 or ACOT2 or BAAT or ACOT4 or ACOT1 or ACOT6 Closed in the default model.

56. MAR00422, EC 3.1.2.2
   (6Z,9Z,12Z,15Z,18Z)-tetracosapentaenoyl-CoA + H2O -> (6Z,9Z,12Z,15Z,18Z)-TPA + CoA + H+  (cytosol)
   Genes: ACOT7 or ACOT2 or BAAT or ACOT4 or ACOT1 or ACOT6 Closed in the default model.

57. MAR00426, EC 3.1.2.2
   (4Z,7Z,10Z,13Z,16Z)-docosapentaenoyl-CoA + H2O -> (4Z,7Z,10Z,13Z,16Z)-DPA + CoA + H+  (cytosol)
   Genes: ACOT7 or ACOT2 or BAAT or ACOT4 or ACOT1 or ACOT6 Closed in the default model.

58. MAR00430, EC 3.1.2.2
   (11Z,14Z)-eicosadienoyl-CoA + H2O -> (11Z,14Z)-eicosadienoic acid + CoA + H+  (cytosol)
   Genes: ACOT7 or ACOT2 or BAAT or ACOT4 or ACOT1 or ACOT6 Closed in the default model.

59. MAR00434, EC 3.1.2.2
   (13Z,16Z)-docosadienoyl-CoA + H2O -> (13Z,16Z)-docosadienoic acid + CoA + H+  (cytosol)
   Genes: ACOT7 or ACOT2 or BAAT or ACOT4 or ACOT1 or ACOT6 Closed in the default model.

60. MAR00438, EC 3.1.2.2
   10,13,16-docosatrienoyl-CoA + H2O -> 10,13,16-docosatriynoic acid + CoA + H+  (cytosol)
   Genes: ACOT7 or ACOT2 or BAAT or ACOT4 or ACOT1 or ACOT6 Closed in the default model.

61. MAR03475, EC 3.1.2.27
   acetyl-CoA + H2O -> acetate + CoA + H+  (peroxisome)
   Genes: ACOT8
   Evidence: PMID 10092594, 16756494

62. MAR03477
   formyl-CoA + H2O -> CoA + formate + H+  (cytosol)
   Evidence: PMID 9166898

Genes: ACOT7, ACOT2, ACOT9, BAAT, ACOT4, ACOT1, ACOT6, ACOT8